ceramide and sphingolipid recycling and degradation (yeast) in an organism or community that the file does not name
Subsystem of filtered-Reactions.tbl (DriesClose/Validation-PaRMMoSaHN), a genome-scale metabolic model of an organism or community that the file does not name. It holds 57 reactions and 1 gene.

1. 2,5-dioxopentanoate:NADP+ 5-oxidoreductase, EC 1.2.1.3, 1.1.1.70
   H2O + NADP + 2,5-Dioxopentanoate <-> 2 H+ + 2-Oxoglutarate + NADPH  (cytosol)
   Genes: EGBHEG_12345

2. Acetaldehyde:NAD+ oxidoreductase, EC 1.2.1.3, 1.1.1.70
   H2O + NAD + Acetaldehyde -> 2 H+ + NADH + Acetate  (cytosol)
   Genes: EGBHEG_12345

3. 3-aminopropanal:NAD+ oxidoreductase, EC 1.2.1.3, 1.1.1.70
   2 H+ + NADH + beta-Alanine <-> H2O + NAD + 3-Aminopropanal  (cytosol)
   Genes: EGBHEG_12345

4. Butanoate:CoA ligase (AMP-forming), EC 6.2.1.3
   ATP + CoA + Butyrate -> PPi + H+ + AMP + Butyryl-CoA  (cytosol)

5. Palmitate:CoA ligase (AMP-forming), EC 6.2.1.3
   ATP + CoA + Palmitate -> PPi + H+ + AMP + Palmitoyl-CoA  (cytosol)

6. D-Glyceraldehyde:NAD+ oxidoreductase, EC 1.2.1.3, 1.1.1.70
   H2O + NAD + D-Glyceraldehyde -> 2 H+ + NADH + Glycerate  (cytosol)
   Genes: EGBHEG_12345

7. 4-Aminobutyraldehyde:NAD+ oxidoreductase, EC 1.2.1.3, 1.1.1.70
   H2O + NADP + 4-Aminobutanal -> 2 H+ + NADPH + GABA  (cytosol)
   Genes: EGBHEG_12345

8. 4-aminobutanal:NAD+ 1-oxidoreductase, EC 1.2.1.3, 1.1.1.70
   H2O + NAD + 4-Aminobutanal -> 2 H+ + NADH + GABA  (cytosol)
   Genes: EGBHEG_12345

9. Indole-3-acetaldehyde:NAD+ oxidoreductase, EC 1.2.1.3, 1.1.1.70
   H2O + NAD + Indoleacetaldehyde <-> 2 H+ + NADH + Indoleacetate  (cytosol)
   Genes: EGBHEG_12345

10. 2-Propyn-1-al:NAD+ oxidoreductase, EC 1.2.1.3, 1.1.1.70
   H2O + NAD + 2-Propyn-1-al <-> 2 H+ + NADH + Propynoate  (cytosol)
   Genes: EGBHEG_12345

11. D-Glucuronolactone:NAD+ oxidoreductase, EC 1.2.1.3, 1.1.1.70
   2 H2O + NAD + Glucurone -> 3 H+ + NADH + D-Glucarate  (cytosol)
   Genes: EGBHEG_12345

12. 4-Trimethylammoniobutanal:NAD+ 1-oxidoreductase, EC 1.2.1.3, 1.1.1.70
   H2O + NAD + 4-Trimethylammoniobutanal <-> 2 H+ + NADH + gamma-butyrobetaine  (cytosol)
   Genes: EGBHEG_12345

13. 3,4-Dihydroxyphenylacetaldehyde:NAD+ oxidoreductase, EC 1.2.1.3, 1.1.1.70
   H2O + NAD + Protocatechuatealdehyde <-> 2 H+ + NADH + Homoprotocatechuate  (cytosol)
   Genes: EGBHEG_12345

14. (S)-Methylmalonate semialdehyde:NAD+ oxidoreductase, EC 1.2.1.3, 1.1.1.70
   H2O + NAD + 3-Oxo-2-methylpropanoate <-> 2 H+ + NADH + Methylmalonate  (cytosol)
   Genes: EGBHEG_12345

15. Imidazole acetaldehyde:NAD+ oxidoreductase, EC 1.2.1.3, 1.1.1.70
   H2O + NAD + Imidazole acetaldehyde <-> 2 H+ + NADH + 4-Imidazoleacetate  (cytosol)
   Genes: EGBHEG_12345

16. 3alpha,7alpha-Dihydroxy-5beta-cholestan-26-al:NAD+ oxidoreductase, EC 1.2.1.3, 1.1.1.70
   H2O + NAD + 3alpha,7alpha-Dihydroxy-5beta-cholestan-26-al <-> 2 H+ + NADH + 3alpha,7alpha-Dihydroxy-5beta-cholestanate  (cytosol)
   Genes: EGBHEG_12345

17. 3,4-Dihydroxymandelaldehyde:NAD+ oxidoreductase, EC 1.2.1.3, 1.1.1.70
   H2O + NAD + 3,4-Dihydroxymandelaldehyde <-> 2 H+ + NADH + Dihydroxymandelic acid  (cytosol)
   Genes: EGBHEG_12345

18. 3-Methoxy-4-hydroxyphenylglycolaldehyde:NAD+ oxidoreductase, EC 1.2.1.3, 1.1.1.70
   H2O + NAD + 3-Methoxy-4-hydroxyphenylglycolaldehyde <-> 2 H+ + NADH + Vanillylmandelic acid  (cytosol)
   Genes: EGBHEG_12345

19. 5-Hydroxyindoleacetaldehyde:NAD+ oxidoreductase, EC 1.2.1.3, 1.1.1.70
   H2O + NAD + 5-Hydroxyindoleacetaldehyde <-> 2 H+ + NADH + 5-Hydroxyindoleacetate  (cytosol)
   Genes: EGBHEG_12345

20. N4-Acetylaminobutanal:NAD+ oxidoreductase, EC 1.2.1.3, 1.1.1.70
   H2O + NAD + N4-Acetylaminobutanal <-> 2 H+ + NADH + 4-Acetamidobutanoate  (cytosol)
   Genes: EGBHEG_12345

21. Chloroacetaldehyde:NAD+ oxidoreductase, EC 1.2.1.3, 1.1.1.70
   H2O + NAD + 2-Chloroethanal <-> 2 H+ + NADH + Chloroacetic acid  (cytosol)
   Genes: EGBHEG_12345

22. Aldehyde:NAD+ oxidoreductase, EC 1.2.1.3, 1.1.1.70
   H2O + NAD + Perillaldehyde <-> 2 H+ + NADH + Perillic acid  (cytosol)
   Genes: EGBHEG_12345

23. FACOAL140(ISO), EC 6.2.1.3
   ATP + CoA + fa1 -> PPi + AMP + fa1coa  (cytosol)

24. FACOAL150(anteiso), EC 6.2.1.3
   ATP + CoA + fa4 -> PPi + AMP + fa4coa  (cytosol)

25. FACOAL150(ISO), EC 6.2.1.3
   ATP + CoA + fa3 -> PPi + AMP + fa3coa  (cytosol)

26. FACOAL160(ISO), EC 6.2.1.3
   ATP + CoA + fa6 -> PPi + AMP + fa6coa  (cytosol)

27. FACOAL170(anteiso), EC 6.2.1.3
   ATP + CoA + fa12 -> PPi + AMP + fa12coa  (cytosol)

28. FACOAL170(ISO), EC 6.2.1.3
   ATP + CoA + fa11 -> PPi + AMP + fa11coa  (cytosol)

29. acyl-coenzyme A ligase, EC 6.2.1.3
   ATP + CoA + Myristic acid -> PPi + H+ + AMP + Myristoyl-CoA  (cytosol)

30. fatty-acid-CoA ligase (decanoate transport via vectoral Co-A coupling), EC 6.2.1.3
   ATP [cytosol] + CoA [cytosol] + H+ [extracellular space] + Decanoate [extracellular space] -> PPi [cytosol] + 2 H+ [cytosol] + AMP [cytosol] + Decanoyl-CoA [cytosol]

31. fatty-acid-CoA ligase (dodecanoate transport via vectoral Co-A coupling), EC 6.2.1.3
   ATP [cytosol] + CoA [cytosol] + H+ [extracellular space] + ddca [extracellular space] -> PPi [cytosol] + 2 H+ [cytosol] + AMP [cytosol] + Lauroyl-CoA [cytosol]

32. fatty-acid-CoA ligase (tetradecanoate transport via vectoral Co-A coupling), EC 6.2.1.3
   ATP [cytosol] + CoA [cytosol] + H+ [extracellular space] + Myristic acid [extracellular space] -> PPi [cytosol] + 2 H+ [cytosol] + AMP [cytosol] + Myristoyl-CoA [cytosol]

33. fatty-acid-CoA ligase (tetradecenoate transport via vectoral Co-A coupling), EC 6.2.1.3
   ATP [cytosol] + CoA [cytosol] + H+ [extracellular space] + tetradecenoate [extracellular space] -> PPi [cytosol] + H+ [cytosol] + AMP [cytosol] + Tetradecenoyl-CoA [cytosol]

34. fatty-acid-CoA ligase (hexadecanoate transport via vectoral Co-A coupling), EC 6.2.1.3
   ATP [cytosol] + CoA [cytosol] + H+ [extracellular space] + Palmitate [extracellular space] -> PPi [cytosol] + 2 H+ [cytosol] + AMP [cytosol] + Palmitoyl-CoA [cytosol]

35. fatty-acid-CoA ligase (hexadecenoate transport via vectoral Co-A coupling), EC 6.2.1.3
   ATP [cytosol] + CoA [cytosol] + H+ [extracellular space] + hexadecenoate [extracellular space] -> PPi [cytosol] + H+ [cytosol] + AMP [cytosol] + Hexadecenoyl-CoA [cytosol]

36. fatty-acid-CoA ligase (octadecanoate transport via vectoral Co-A coupling), EC 6.2.1.3
   ATP [cytosol] + CoA [cytosol] + H+ [extracellular space] + ocdca [extracellular space] -> PPi [cytosol] + 2 H+ [cytosol] + AMP [cytosol] + strcoa [cytosol]

37. fatty-acid-CoA ligase (octadecenoate transport via vectoral Co-A coupling), EC 6.2.1.3
   ATP [cytosol] + CoA [cytosol] + H+ [extracellular space] + octadecenoate [extracellular space] -> PPi [cytosol] + H+ [cytosol] + AMP [cytosol] + Octadecenoyl-CoA [cytosol]

38. fatty-acid-CoA ligase (hexanoate transport via vectoral Co-A coupling), EC 6.2.1.3
   ATP [cytosol] + CoA [cytosol] + H+ [extracellular space] + Hexanoate [extracellular space] -> PPi [cytosol] + 2 H+ [cytosol] + AMP [cytosol] + Hexanoyl-CoA [cytosol]

39. fatty-acid-CoA ligase (octanoate transport via vectoral Co-A coupling), EC 6.2.1.3
   ATP [cytosol] + CoA [cytosol] + H+ [extracellular space] + octanoate [extracellular space] -> PPi [cytosol] + 2 H+ [cytosol] + AMP [cytosol] + Octanoyl-CoA [cytosol]

40. fatty-acid--CoA ligase (octadecynoate), EC 6.2.1.3
   ATP + CoA + octadecynoate -> PPi + AMP + Octadecynoyl-CoA  (cytosol)

41. acyl-coenzyme A ligase, EC 6.2.1.3
   ATP + CoA + ocdca -> PPi + H+ + AMP + strcoa  (cytosol)

42. acyl-coenzyme A ligase, EC 6.2.1.3
   ATP + CoA + ddca -> PPi + H+ + AMP + Lauroyl-CoA  (cytosol)

43. fatty-acid--CoA ligase (decanoate), peroxisomal, EC 6.2.1.3
   ATP + CoA + Decanoate -> PPi + H+ + AMP + Decanoyl-CoA  (cytosol)

44. 1-octanal dehydrogenase (NAD+), EC 1.2.1.3, 1.1.1.70
   H2O + NAD + octanal <-> 2 H+ + NADH + octanoate  (cytosol)
   Genes: EGBHEG_12345

45. octanoyl-CoA ligase, EC 6.2.1.3
   ATP + CoA + octanoate -> PPi + H+ + AMP + Octanoyl-CoA  (cytosol)

46. fatty-acid--CoA ligase (Iso-C16:1), EC 6.2.1.3
   ATP + CoA + Fatty acid (Iso-C16:1) <-> PPi + H+ + AMP + Iso-C16:1 CoA  (cytosol)

47. fatty-acid--CoA ligase (anteiso-C17:1), EC 6.2.1.3
   ATP + CoA + Fatty acid (Anteiso-C17:1) <-> PPi + H+ + AMP + Anteiso-C17:1 CoA  (cytosol)

48. fatty-acid--CoA ligase (Iso-C17:1), EC 6.2.1.3
   ATP + CoA + Fatty acid (Iso-C17:1) <-> PPi + H+ + AMP + Iso-C17:1 CoA  (cytosol)

49. fatty-acid--CoA ligase (Iso-C14:0), EC 6.2.1.3
   ATP + CoA + fa1 -> PPi + AMP + Iso-C14:0 CoA  (cytosol)

50. fatty-acid--CoA ligase (anteiso-C15:0), EC 6.2.1.3
   ATP + CoA + fa4 -> PPi + AMP + Anteiso-C15:0 CoA  (cytosol)

51. fatty-acid--CoA ligase (Iso-C15:0), EC 6.2.1.3
   ATP + CoA + fa3 -> PPi + AMP + Iso-C15:0 CoA  (cytosol)

52. fatty-acid--CoA ligase (Iso-C16:0), EC 6.2.1.3
   ATP + CoA + fa6 -> PPi + AMP + Iso-C16:0 CoA  (cytosol)

53. fatty-acid--CoA ligase (Iso-C17:0), EC 6.2.1.3
   ATP + CoA + fa11 -> PPi + AMP + Iso-C17:0 CoA  (cytosol)

54. acyl coa transferase (c18:1(c9)), EC 6.2.1.3
   ATP + CoA + Oleate -> PPi + H+ + AMP + cis-octadec-9-enoyl-coa  (cytosol)

55. aldehyde dehydrogenase, putative / antiquitin, putative, EC 1.2.1.3, 1.1.1.70
   H2O + NADP + Acetaldehyde -> 2 H+ + NADPH + Acetate  (cytosol)
   Genes: EGBHEG_12345

56. 3-Butyn-1-al:NAD+ oxidoreductase, EC 1.2.1.3, 1.1.1.70
   H2O + NAD + 3-Butyn-1-al <-> 2 H+ + NADH + 3-Butynoate  (cytosol)
   Genes: EGBHEG_12345

57. ALDEHYDE DEHYDROGENASE, EC 1.2.1.3, 1.1.1.70
   H2O + NAD + 2-Oxopropanal -> 2 H+ + Pyruvate + NADH  (cytosol)
   Genes: EGBHEG_12345